Cardiolipin Biosynthesis CL(i-15:0/a-17:0/a-21:0/22:0) (PW578550)

Organism: Bos taurus
Category: Metabolic
Propagated by homology from PW374879

Summary
Cardiolipin (CL) is an important component of the inner mitochondrial membrane where it constitutes about 20% of the total lipid composition. It is essential for the optimal function of numerous enzymes that are involved in mitochondrial energy metabolism (Wikipedia). Cardiolipin biosynthesis occurs mainly in the mitochondria, but there also exists an alternative synthesis route for CDP-diacylglycerol that takes place in the endoplasmic reticulum. This second route may supplement this pathway. All membrane-localized enzymes are coloured dark green in the image. First, dihydroxyacetone phosphate (or glycerone phosphate) from glycolysis is used by the cytosolic enzyme glycerol-3-phosphate dehydrogenase [NAD(+)] to synthesize sn-glycerol 3-phosphate. Second, the mitochondrial outer membrane enzyme glycerol-3-phosphate acyltransferase esterifies an acyl-group to the sn-1 position of sn-glycerol 3-phosphate to form 1-acyl-sn-glycerol 3-phosphate (lysophosphatidic acid or LPA). Third, the enzyme 1-acyl-sn-glycerol-3-phosphate acyltransferase converts LPA into phosphatidic acid (PA or 1,2-diacyl-sn-glycerol 3-phosphate) by esterifying an acyl-group to the sn-2 position of the glycerol backbone. PA is then transferred to the inner mitochondrial membrane to continue cardiolipin synthesis. Fourth, magnesium-dependent phosphatidate cytidylyltransferase catalyzes the conversion of PA into CDP-diacylglycerol. Fifth, CDP-diacylglycerol--glycerol-3-phosphate 3-phosphatidyltransferase synthesizes phosphatidylglycerophosphate (PGP). Sixth, phosphatidylglycerophosphatase and protein-tyrosine phosphatase dephosphorylates PGP to form phosphatidylglycerol (PG). Last, cardiolipin synthase catalyzes the synthesis of cardiolipin by transferring a phosphatidyl group from a second CDP-diacylglycerol to PG. It requires a divalent metal cation cofactor.

Reactions among these elements
1. Dihydroxyacetone phosphate + NADH => Glycerol 3-phosphate + NAD; enzyme: Glycerol-3-phosphate dehydrogenase [NAD(+)], cytoplasmic (GPD1)
2. Isopentadecanoyl-CoA + Glycerol 3-phosphate => Coenzyme A + LysoPA(i-15:0/0:0); enzyme: Glycerol-3-phosphate acyltransferase

Proteins
Glycerol-3-phosphate dehydrogenase [NAD(+)], cytoplasmic (GPD1, Q5EA88); Glycerol-3-phosphate dehydrogenase [NAD(+)], cytoplasmic (GPD1, Q2HJE6); Phosphatidate cytidylyltransferase 2 (CDS2, A0JNC1); CDP-diacylglycerol--glycerol-3-phosphate 3-phosphatidyltransferase, mitochondrial (PGS1, Q2KJ28); Glycerol-3-phosphate acyltransferase; 1-Acyl-sn-glycerol-3-phosphate acyltransferase epsilon; Phosphatidylglycerophosphatase and protein-tyrosine phosphatase 1; Cardiolipin synthase

Genes in the diagram
GPAM, AGPAT4, PTPMT1, CRLS1

Metabolites
Anteisoheptadecanoyl-CoA; CDP-DG(i-15:0/a-17:0); Coenzyme A; Cytidine monophosphate; Cytidine triphosphate; Dihydroxyacetone phosphate; Glycerol 3-phosphate; Hydrogen Ion; Isopentadecanoyl-CoA; LysoPA(i-15:0/0:0); NAD; NADH; PG(16:0/16:0); Phosphate; Pyrophosphate; Water